# Phenylalanine metabolism - Campylobacter jejuni subsp. jejuni S3
KEGG pathway cjs00360
Organism: Campylobacter jejuni subsp. jejuni S3 (Prokaryotes > Bacteria > Campylobacterota > Campylobacter)
Genes are placed on KEGG's reference pathway by orthology. The organism may not use every step.
Class: Metabolism > Amino acid metabolism

Reactions:
Phenylpyruvate <=> L-Phenylalanine. L-Phenylalanine + 2-Oxoglutarate <=> Phenylpyruvate + L-Glutamate (R00694, EC 2.6.1.1, 2.6.1.9). Catalysed by aspartate aminotransferase: aspC (CJS3_0810); histidinol-phosphate aminotransferase: hisC (CJS3_0303).
